One subsystem of GEM_coregenes_L_reuteri_in_MRS (Wannesvb/2025_GEMS_syncom_vagina), a genome-scale metabolic model of an organism or community that the file does not name: 102 reactions and 33 genes.
The model file names no subsystems; reactions are grouped by the subsystem or pathway that their identifiers have in BiGG, VMH, KEGG or MetaCyc, so a group may be only a fragment of its pathway.

- 1,2-Diacyl-sn-glycerol (didodecanoyl, n-C12:0) [periplasm] -> 1,2-Diacyl-sn-glycerol (didodecanoyl, n-C12:0) [cytosol]. 1,2 diacylglycerol transport via flipping (periplasm to cytoplasm, n-C12:0), no gene assigned. MetaNetX MNXR94675.
- 1,2-Diacyl-sn-glycerol (ditetradecanoyl, n-C14:0) [periplasm] -> 1,2-Diacyl-sn-glycerol (ditetradecanoyl, n-C14:0) [cytosol]. 1,2 diacylglycerol transport via flipping (periplasm to cytoplasm, n-C14:0), no gene assigned. MetaNetX MNXR94676.
- 1,2-Diacyl-sn-glycerol (ditetradec-7-enoyl, n-C14:1) [periplasm] -> 1,2-Diacyl-sn-glycerol (ditetradec-7-enoyl, n-C14:1) [cytosol]. 1,2 diacylglycerol transport via flipping (periplasm to cytoplasm, n-C14:1), no gene assigned. MetaNetX MNXR94677.
- 1,2-Diacyl-sn-glycerol (dihexadecanoyl, n-C16:0) [periplasm] -> 1,2-Diacyl-sn-glycerol (dihexadecanoyl, n-C16:0) [cytosol]. 1,2 diacylglycerol transport via flipping (periplasm to cytoplasm, n-C16:0), no gene assigned. MetaNetX MNXR94678.
- 1,2-Diacyl-sn-glycerol (dihexadec-9-enoyl, n-C16:1) [periplasm] -> 1,2-Diacyl-sn-glycerol (dihexadec-9-enoyl, n-C16:1) [cytosol]. 1,2 diacylglycerol transport via flipping (periplasm to cytoplasm, n-C16:1), no gene assigned. MetaNetX MNXR94679.
- 1,2-Diacyl-sn-glycerol (dioctadecanoyl, n-C18:0) [periplasm] -> 1,2-Diacyl-sn-glycerol (dioctadecanoyl, n-C18:0) [cytosol]. 1,2 diacylglycerol transport via flipping (periplasm to cytoplasm, n-C18:0), no gene assigned. MetaNetX MNXR94680.
- 1,2-Diacyl-sn-glycerol (dioctadec-11-enoyl, n-C18:1) [periplasm] -> 1,2-Diacyl-sn-glycerol (dioctadec-11-enoyl, n-C18:1) [cytosol]. 1,2 diacylglycerol transport via flipping (periplasm to cytoplasm, n-C18:1), no gene assigned. MetaNetX MNXR94681.
- (S)-Propane-1,2-diol [periplasm] <-> (S)-Propane-1,2-diol [cytosol]. (S)-Propane-1,2-diol facilitated transport (periplasm), no gene assigned. MetaNetX MNXR94684.
- 2-Acyl-sn-glycero-3-phosphoethanolamine (n-C12:0) [periplasm] -> 2-Acyl-sn-glycero-3-phosphoethanolamine (n-C12:0) [cytosol]. 2-Acyl-sn-glycero-3-phosphoethanolamine (n-C12:0) transporter via facilitated diffusion (periplasm), no gene assigned. MetaNetX MNXR94750.
- 2-Acyl-sn-glycero-3-phosphoethanolamine (n-C14:1) [periplasm] -> 2-Acyl-sn-glycero-3-phosphoethanolamine (n-C14:1) [cytosol]. 2-Acyl-sn-glycero-3-phosphoethanolamine (n-C14:1) transporter via facilitated diffusion (periplasm), no gene assigned. MetaNetX MNXR94752.
- 2-Acyl-sn-glycero-3-phosphoethanolamine (n-C16:0) [periplasm] -> 2-Acyl-sn-glycero-3-phosphoethanolamine (n-C16:0) [cytosol]. 2-Acyl-sn-glycero-3-phosphoethanolamine (n-C16:0) transporter via facilitated diffusion (periplasm), no gene assigned. MetaNetX MNXR94753.
- 2-Acyl-sn-glycero-3-phosphoethanolamine (n-C16:1) [periplasm] -> 2-Acyl-sn-glycero-3-phosphoethanolamine (n-C16:1) [cytosol]. 2-Acyl-sn-glycero-3-phosphoethanolamine (n-C16:1) transporter via facilitated diffusion (periplasm), no gene assigned. MetaNetX MNXR94754.
- 2-Acyl-sn-glycero-3-phosphoethanolamine (n-C18:0) [periplasm] -> 2-Acyl-sn-glycero-3-phosphoethanolamine (n-C18:0) [cytosol]. 2-Acyl-sn-glycero-3-phosphoethanolamine (n-C18:0) transporter via facilitated diffusion (periplasm), no gene assigned. MetaNetX MNXR94755.
- 2-Acyl-sn-glycero-3-phosphoethanolamine (n-C18:1) [periplasm] -> 2-Acyl-sn-glycero-3-phosphoethanolamine (n-C18:1) [cytosol]. 2-Acyl-sn-glycero-3-phosphoethanolamine (n-C18:1) transporter via facilitated diffusion (periplasm), no gene assigned. MetaNetX MNXR94756.
- 2-Acyl-sn-glycero-3-phosphoglycerol (n-C14:1) [periplasm] -> 2-Acyl-sn-glycero-3-phosphoglycerol (n-C14:1) [cytosol]. 2-Acyl-sn-glycero-3-phosphoglycerol (n-C14:1) transporter via facilitated diffusion (periplasm), no gene assigned. MetaNetX MNXR94766.
- 3-Oxoadipate [periplasm] + H+ [periplasm] -> 3-Oxoadipate [cytosol] + H+ [cytosol]. 3OXOADPt LPAREN pp RPAREN, no gene assigned. MetaNetX MNXR94969.
- L-Alanine [periplasm] + ATP [cytosol] + H2O [cytosol] -> ADP [cytosol] + L-Alanine [cytosol] + H+ [cytosol] + Phosphate [cytosol]. L-alanine transport via ABC system (periplasm), encoded by GCF_020785115_1_ASM2078511v1_protein_faa_WP_229281886_1. MetaNetX MNXR95703.
- L-Arabinose [cytosol] + H+ [periplasm] -> L-Arabinose [periplasm] + H+ [cytosol]. L-arabinose transport via proton antiport (periplasm), encoded by GCF_020784315_1_ASM2078431v1_protein_faa_WP_229268127_1. MetaNetX MNXR95937.
- L-Arginine [periplasm] + ATP [cytosol] + H2O [cytosol] -> ADP [cytosol] + L-Arginine [cytosol] + H+ [cytosol] + Phosphate [cytosol]. L-arginine transport via ABC system (periplasm) (EC 3.6.3.21), encoded by GCF_013348825_1_ASM1334882v1_protein_faa_WP_003676075_1. Rhea 29879, 29880; MetaNetX MNXR95952.
- L-Arginine [periplasm] + Ornithine [cytosol] <-> L-Arginine [cytosol] + Ornithine [periplasm]. Arginine/ornithine antiporter (periplasm), encoded by GCF_003175035_1_ASM317503v1_protein_faa_WP_134906663_1. Rhea 34991, 34992; MetaNetX MNXR95946.
- ATP [cytosol] + H2O [cytosol] + Ornithine [periplasm] -> ADP [cytosol] + H+ [cytosol] + Ornithine [cytosol] + Phosphate [cytosol]. Ornithine transport via ABC system (periplasm) (EC 3.6.3.21), encoded by GCF_013348825_1_ASM1334882v1_protein_faa_WP_003676075_1. Rhea 29883, 29884; MetaNetX MNXR102222.
- L-Aspartate [periplasm] + ATP [cytosol] + H2O [cytosol] -> ADP [cytosol] + L-Aspartate [cytosol] + H+ [cytosol] + Phosphate [cytosol]. L-aspartate transport via ABC system (periplasm) (EC 3.6.3.21), encoded by GCF_001703885_1_ASM170388v1_protein_faa_WP_065867852_1 or GCF_013348825_1_ASM1334882v1_protein_faa_WP_003676075_1. Rhea 29039, 29040; MetaNetX MNXR96103.
- L-Aspartate [periplasm] + H+ [periplasm] -> L-Aspartate [cytosol] + H+ [cytosol]. L-aspartate transport in via proton symport (periplasm), encoded by GCF_025189695_1_ASM2518969v1_protein_faa_WP_003669233_1. MetaNetX MNXR96106.
- ATP [cytosol] + Calcium [periplasm] + H2O [cytosol] -> ADP [cytosol] + Calcium [cytosol] + H+ [cytosol] + Phosphate [cytosol]. Calcium transport via ABC system (periplasm) (EC 3.6.3.8), encoded by GCF_025189695_1_ASM2518969v1_protein_faa_WP_003669048_1. Rhea 18105, 18106; MetaNetX MNXR96434.
- Cadmium [cytosol] + H+ [periplasm] + Potassium [periplasm] -> Cadmium [periplasm] + H+ [cytosol] + Potassium [cytosol]. Cadmium (Cd+2) transport out via proton antiport (periplasm), encoded by GCF_002128485_1_ASM212848v1_protein_faa_WP_072575324_1. MetaNetX MNXR96498.
- Cellobiose [extracellular space] + Phosphoenolpyruvate [cytosol] -> 6-Phospho-beta-D-glucosyl-(1,4)-D-glucose [cytosol] + Pyruvate [cytosol]. Cellobiose transport via PEPPyr PTS, encoded by (GCA_018376375_1_ASM1837637v1_protein_faa_MBS6419298_1 and GCF_002128635_1_ASM212863v1_protein_faa_WP_003664342_1) or (GCF_002128635_1_ASM212863v1_protein_faa_WP_003664342_1 and GCF_002128635_1_ASM212863v1_protein_faa_WP_003674704_1). MetaNetX MNXR96586.
- ATP [cytosol] + Choline [periplasm] + H2O [cytosol] -> ADP [cytosol] + Choline [cytosol] + H+ [cytosol] + Phosphate [cytosol]. Choline transport via ABC system (periplasm), encoded by GCF_002128755_1_ASM212875v1_protein_faa_WP_003674534_1 or GCF_003175115_1_ASM317511v1_protein_faa_WP_134907404_1. Rhea 38715, 38716; MetaNetX MNXR96691.
- CO2 [periplasm] <-> CO2 [cytosol]. CO2 transporter via diffusion (periplasm), spontaneous (no gene). MetaNetX MNXR96810.
- Co2+ [cytosol] + H+ [periplasm] + Potassium [periplasm] -> Co2+ [periplasm] + H+ [cytosol] + Potassium [cytosol]. Cobalt transport out via proton antiporter (periplasm), encoded by GCF_002128485_1_ASM212848v1_protein_faa_WP_072575324_1. MetaNetX MNXR96822.
- ATP [cytosol] + Copper [periplasm] + H2O [cytosol] -> ADP [cytosol] + Copper [cytosol] + H+ [cytosol] + Phosphate [cytosol]. Copper transport via ABC system (periplasm) (EC 3.6.3.4), encoded by GCF_925283095_1_IM110_protein_faa_WP_229283099_1. Rhea 10376, 10377; MetaNetX MNXR96952.
- D Arabinose [cytosol] + H+ [periplasm] -> D Arabinose [periplasm] + H+ [cytosol]. D-arabinose transport via proton antiport (periplasm), encoded by GCF_020784315_1_ASM2078431v1_protein_faa_WP_229268127_1. MetaNetX MNXR97149.
- Deoxyribose [periplasm] + H+ [periplasm] -> Deoxyribose [cytosol] + H+ [cytosol]. Deoxy D ribose transport via proton symport periplasm, encoded by GCF_003175085_1_ASM317508v1_protein_faa_WP_134908358_1. MetaNetX MNXR97784.
- Formaldehyde [periplasm] <-> Formaldehyde [cytosol]. Formaldehyde transport via diffusion (periplasm), spontaneous (no gene). MetaNetX MNXR99238.
- Iron (Fe3+) [periplasm] + GTP [cytosol] + H2O [cytosol] -> Iron (Fe3+) [cytosol] + GDP [cytosol] + H+ [cytosol] + Phosphate [cytosol]. Iron (III) transport via ABC system (GTP) (periplasm), encoded by GCF_003174955_1_ASM317495v1_protein_faa_WP_003666051_1. MetaNetX MNXR99513.
- ATP [cytosol] + Sn-Glycero-3-phosphoethanolamine [periplasm] + H2O [cytosol] -> ADP [cytosol] + Sn-Glycero-3-phosphoethanolamine [cytosol] + H+ [cytosol] + Phosphate [cytosol]. Sn-glycerol-3-phosphoethanolamine transport via ABC system (periplasm), no gene assigned. MetaNetX MNXR99883.
- ATP [cytosol] + Glycerophosphoglycerol [periplasm] + H2O [cytosol] -> ADP [cytosol] + Glycerophosphoglycerol [cytosol] + H+ [cytosol] + Phosphate [cytosol]. Sn-glycerol-3-phosphoglycerol transport via ABC system (periplasm), no gene assigned. MetaNetX MNXR99885.
- ATP [cytosol] + D-Galactose [periplasm] + H2O [cytosol] -> ADP [cytosol] + D-Galactose [cytosol] + H+ [cytosol] + Phosphate [cytosol]. D-galactose transport via ABC system (periplasm) (EC 3.6.3.17), encoded by GCF_020023775_1_ASM2002377v1_protein_faa_WP_003669305_1. MetaNetX MNXR100023.
- D-Glucose [periplasm] + H+ [periplasm] -> D-Glucose [cytosol] + H+ [cytosol]. D-glucose transport in via proton symport (periplasm), encoded by GCF_020784415_1_ASM2078441v1_protein_faa_WP_003664216_1. MetaNetX MNXR100238.
- ATP [cytosol] + L-Glutamate [periplasm] + H2O [cytosol] -> ADP [cytosol] + L-Glutamate [cytosol] + H+ [cytosol] + Phosphate [cytosol]. L-glutamate transport via ABC system (periplasm) (EC 3.6.3.21), encoded by GCF_001703885_1_ASM170388v1_protein_faa_WP_065867852_1 or GCF_013348825_1_ASM1334882v1_protein_faa_WP_003676075_1. Rhea 29035, 29036; MetaNetX MNXR100299.
- L-Glutamate [periplasm] + H+ [periplasm] -> L-Glutamate [cytosol] + H+ [cytosol]. L-glutamate transport via proton symport, reversible (periplasm), encoded by GCF_025189695_1_ASM2518969v1_protein_faa_WP_003669233_1. MetaNetX MNXR100300.
- Glycerol [cytosol] <-> Glycerol [periplasm]. Glycerol transport via channel (periplasm), spontaneous (no gene). Rhea 29675, 29676; MetaNetX MNXR100343.
- H2O [periplasm] <-> H2O [cytosol]. H2O transport via diffusion (periplasm), spontaneous (no gene). Rhea 29667, 29668; MetaNetX MNXR98641.
- H+ [periplasm] + L-Homoserine [cytosol] -> H+ [cytosol] + L-Homoserine [periplasm]. L-homoserineserine efflux via proton symport, encoded by GCF_020784315_1_ASM2078431v1_protein_faa_WP_003674121_1. Rhea 29003, 29004; MetaNetX MNXR100676.
- Hypoxanthine [periplasm] <-> Hypoxanthine [cytosol]. Hypoxanthine transport (periplasm), no gene assigned. MetaNetX MNXR100749.
- ATP [cytosol] + H2O [cytosol] + L-Isoleucine [periplasm] -> ADP [cytosol] + H+ [cytosol] + L-Isoleucine [cytosol] + Phosphate [cytosol]. L-isoleucine transport via ABC system (periplasm), encoded by GCF_013348825_1_ASM1334882v1_protein_faa_WP_003676075_1. Rhea 29819, 29820; MetaNetX MNXR100821.
- H+ [periplasm] + L-Leucine [cytosol] -> H+ [cytosol] + L-Leucine [periplasm]. L-leucine transport out via proton antiport (periplasm), no gene assigned.
- ATP [cytosol] + H2O [cytosol] + L-Lysine [periplasm] -> ADP [cytosol] + H+ [cytosol] + L-Lysine [cytosol] + Phosphate [cytosol]. L-lysine transport via ABC system (periplasm) (EC 3.6.3.21), encoded by GCF_013348825_1_ASM1334882v1_protein_faa_WP_003676075_1. Rhea 29887, 29888; MetaNetX MNXR101265.
- H+ [periplasm] + L-Lysine [periplasm] -> H+ [cytosol] + L-Lysine [cytosol]. L-lysine transport in via proton symport (periplasm), encoded by GCF_020785635_1_ASM2078563v1_protein_faa_WP_229392735_1. Rhea 28911, 28912; MetaNetX MNXR101266.
- 5-Methylcytosine [periplasm] + H+ [periplasm] -> 5-Methylcytosine [cytosol] + H+ [cytosol]. Cytosine transport in via proton symport  periplasm, no gene assigned.
- H+ [periplasm] + Melibiose [cytosol] -> H+ [cytosol] + Melibiose [periplasm]. Melibiose transport in via antiport (periplasm), encoded by GCF_020784315_1_ASM2078431v1_protein_faa_WP_229268127_1. MetaNetX MNXR138588.
- ATP [cytosol] + H2O [cytosol] + L-Methionine [periplasm] -> ADP [cytosol] + H+ [cytosol] + L-Methionine [cytosol] + Phosphate [cytosol]. L-methionine transport via ABC system (periplasm), encoded by GCF_013348825_1_ASM1334882v1_protein_faa_WP_003676075_1. Rhea 29779, 29780; MetaNetX MNXR101489.
- H+ [periplasm] + Potassium [periplasm] + Nickel [cytosol] -> H+ [cytosol] + Potassium [cytosol] + Nickel [periplasm]. Nickel transport out via antiport (periplasm), encoded by GCF_002128485_1_ASM212848v1_protein_faa_WP_072575324_1. MetaNetX MNXR101957.
- ATP [cytosol] + H2O [cytosol] + 1,2-didodecanoyl-sn-glycerol 3-phosphate [cytosol] -> ADP [cytosol] + H+ [cytosol] + 1,2-didodecanoyl-sn-glycerol 3-phosphate [periplasm] + Phosphate [cytosol]. Phosphatidate transport via ABC system (n-C12:0, periplasm), encoded by GCF_003413665_1_ASM341366v1_protein_faa_WP_117115033_1 or GCF_020785025_1_ASM2078502v1_protein_faa_WP_229268213_1 or GCF_020785215_1_ASM2078521v1_protein_faa_WP_229280738_1. MetaNetX MNXR102304.
- ATP [cytosol] + H2O [cytosol] + 1,2-ditetradecanoyl-sn-glycerol 3-phosphate [cytosol] -> ADP [cytosol] + H+ [cytosol] + 1,2-ditetradecanoyl-sn-glycerol 3-phosphate [periplasm] + Phosphate [cytosol]. Phosphatidate transport via ABC system (n-C14:0, periplasm), encoded by GCF_003413665_1_ASM341366v1_protein_faa_WP_117115033_1 or GCF_020785025_1_ASM2078502v1_protein_faa_WP_229268213_1. MetaNetX MNXR102305.
- ATP [cytosol] + H2O [cytosol] + 1,2-ditetradec-7-enoyl-sn-glycerol 3-phosphate [cytosol] -> ADP [cytosol] + H+ [cytosol] + 1,2-ditetradec-7-enoyl-sn-glycerol 3-phosphate [periplasm] + Phosphate [cytosol]. Phosphatidate transport via ABC system (n-C14:1, periplasm), encoded by GCF_003413665_1_ASM341366v1_protein_faa_WP_117115033_1 or GCF_020785025_1_ASM2078502v1_protein_faa_WP_229268213_1. MetaNetX MNXR102306.
- ATP [cytosol] + H2O [cytosol] + 1,2-dihexadecanoyl-sn-glycerol 3-phosphate [cytosol] -> ADP [cytosol] + H+ [cytosol] + 1,2-dihexadecanoyl-sn-glycerol 3-phosphate [periplasm] + Phosphate [cytosol]. Phosphatidate transport via ABC system (n-C16:0, periplasm), encoded by GCF_003413665_1_ASM341366v1_protein_faa_WP_117115033_1 or GCF_020785025_1_ASM2078502v1_protein_faa_WP_229268213_1 or GCF_020785215_1_ASM2078521v1_protein_faa_WP_229280738_1. MetaNetX MNXR102307.
- ATP [cytosol] + H2O [cytosol] + 1,2-dihexadec-9-enoyl-sn-glycerol 3-phosphate [cytosol] -> ADP [cytosol] + H+ [cytosol] + 1,2-dihexadec-9-enoyl-sn-glycerol 3-phosphate [periplasm] + Phosphate [cytosol]. Phosphatidate transport via ABC system (n-C16:1, periplasm), encoded by GCF_003413665_1_ASM341366v1_protein_faa_WP_117115033_1 or GCF_020785025_1_ASM2078502v1_protein_faa_WP_229268213_1 or GCF_020785215_1_ASM2078521v1_protein_faa_WP_229280738_1. MetaNetX MNXR102308.
- ATP [cytosol] + H2O [cytosol] + 1,2-dioctadecanoyl-sn-glycerol 3-phosphate [cytosol] -> ADP [cytosol] + H+ [cytosol] + 1,2-dioctadecanoyl-sn-glycerol 3-phosphate [periplasm] + Phosphate [cytosol]. Phosphatidate transport via ABC system (n-C18:0, periplasm), encoded by GCF_003413665_1_ASM341366v1_protein_faa_WP_117115033_1 or GCF_020785025_1_ASM2078502v1_protein_faa_WP_229268213_1 or GCF_020785215_1_ASM2078521v1_protein_faa_WP_229280738_1. MetaNetX MNXR102309.
- ATP [cytosol] + H2O [cytosol] + 1,2-dioctadec-11-enoyl-sn-glycerol 3-phosphate [cytosol] -> ADP [cytosol] + H+ [cytosol] + 1,2-dioctadec-11-enoyl-sn-glycerol 3-phosphate [periplasm] + Phosphate [cytosol]. Phosphatidate transport via ABC system (n-C18:1, periplasm), encoded by GCF_003413665_1_ASM341366v1_protein_faa_WP_117115033_1 or GCF_020785025_1_ASM2078502v1_protein_faa_WP_229268213_1 or GCF_020785215_1_ASM2078521v1_protein_faa_WP_229280738_1. MetaNetX MNXR102310.
- ATP [cytosol] + H2O [cytosol] + Phosphatidylethanolamine (didodecanoyl, n-C12:0) [cytosol] -> ADP [cytosol] + H+ [cytosol] + Phosphatidylethanolamine (didodecanoyl, n-C12:0) [periplasm] + Phosphate [cytosol]. Phosphatidylethanolamine transport via ABC system (n-C12:0, periplasm), encoded by GCF_003413665_1_ASM341366v1_protein_faa_WP_117115033_1 or GCF_020785025_1_ASM2078502v1_protein_faa_WP_229268213_1 or GCF_020785215_1_ASM2078521v1_protein_faa_WP_229280738_1. MetaNetX MNXR102441.
- ATP [cytosol] + H2O [cytosol] + Phosphatidylethanolamine (ditetradec-7-enoyl, n-C14:1) [cytosol] -> ADP [cytosol] + H+ [cytosol] + Phosphatidylethanolamine (ditetradec-7-enoyl, n-C14:1) [periplasm] + Phosphate [cytosol]. Phosphatidylethanolamine transport via ABC system (n-C14:1, periplasm), encoded by GCF_003413665_1_ASM341366v1_protein_faa_WP_117115033_1 or GCF_020785025_1_ASM2078502v1_protein_faa_WP_229268213_1 or GCF_020785215_1_ASM2078521v1_protein_faa_WP_229280738_1. MetaNetX MNXR102443.
- ATP [cytosol] + H2O [cytosol] + Phosphatidylethanolamine (dihexadecanoyl, n-C16:0) [cytosol] -> ADP [cytosol] + H+ [cytosol] + Phosphatidylethanolamine (dihexadecanoyl, n-C16:0) [periplasm] + Phosphate [cytosol]. Phosphatidylethanolamine transport via ABC system (n-C16:0, periplasm), encoded by GCF_003413665_1_ASM341366v1_protein_faa_WP_117115033_1 or GCF_020785025_1_ASM2078502v1_protein_faa_WP_229268213_1 or GCF_020785215_1_ASM2078521v1_protein_faa_WP_229280738_1. MetaNetX MNXR102444.
- ATP [cytosol] + H2O [cytosol] + Phosphatidylethanolamine (dihexadec-9enoyl, n-C16:1) [cytosol] -> ADP [cytosol] + H+ [cytosol] + Phosphatidylethanolamine (dihexadec-9enoyl, n-C16:1) [periplasm] + Phosphate [cytosol]. Phosphatidylethanolamine transport via ABC system (n-C16:1, periplasm), encoded by GCF_003413665_1_ASM341366v1_protein_faa_WP_117115033_1 or GCF_020785025_1_ASM2078502v1_protein_faa_WP_229268213_1 or GCF_020785215_1_ASM2078521v1_protein_faa_WP_229280738_1. MetaNetX MNXR102445.
- ATP [cytosol] + H2O [cytosol] + Phosphatidylethanolamine (dioctadecanoyl, n-C18:0) [cytosol] -> ADP [cytosol] + H+ [cytosol] + Phosphatidylethanolamine (dioctadecanoyl, n-C18:0) [periplasm] + Phosphate [cytosol]. Phosphatidylethanolamine transport via ABC system (n-C18:0, periplasm), encoded by GCF_003413665_1_ASM341366v1_protein_faa_WP_117115033_1 or GCF_020785025_1_ASM2078502v1_protein_faa_WP_229268213_1 or GCF_020785215_1_ASM2078521v1_protein_faa_WP_229280738_1. MetaNetX MNXR102450.
- ATP [cytosol] + H2O [cytosol] + Phosphatidylethanolamine (dioctadec-11-enoyl, n-C18:1) [cytosol] -> ADP [cytosol] + H+ [cytosol] + Phosphatidylethanolamine (dioctadec-11-enoyl, n-C18:1) [periplasm] + Phosphate [cytosol]. Phosphatidylethanolamine transport via ABC system (n-C18:1, periplasm), encoded by GCF_003413665_1_ASM341366v1_protein_faa_WP_117115033_1 or GCF_020785025_1_ASM2078502v1_protein_faa_WP_229268213_1 or GCF_020785215_1_ASM2078521v1_protein_faa_WP_229280738_1. MetaNetX MNXR102459.
- ATP [cytosol] + H2O [cytosol] + Phosphatidylglycerol (didodecanoyl, n-C12:0) [cytosol] -> ADP [cytosol] + H+ [cytosol] + Phosphatidylglycerol (didodecanoyl, n-C12:0) [periplasm] + Phosphate [cytosol]. Phosphatidylglycerol transport via ABC system (n-C12:0, periplasm), encoded by GCF_003413665_1_ASM341366v1_protein_faa_WP_117115033_1 or GCF_020785025_1_ASM2078502v1_protein_faa_WP_229268213_1 or GCF_020785215_1_ASM2078521v1_protein_faa_WP_229280738_1. MetaNetX MNXR102516.
- ATP [cytosol] + H2O [cytosol] + Phosphatidylglycerol (ditetradecanoyl, n-C14:0) [cytosol] -> ADP [cytosol] + H+ [cytosol] + Phosphatidylglycerol (ditetradecanoyl, n-C14:0) [periplasm] + Phosphate [cytosol]. Phosphatidylglycerol transport via ABC system (n-C14:0, periplasm), encoded by GCF_003413665_1_ASM341366v1_protein_faa_WP_117115033_1 or GCF_020785025_1_ASM2078502v1_protein_faa_WP_229268213_1 or GCF_020785215_1_ASM2078521v1_protein_faa_WP_229280738_1. MetaNetX MNXR102517.
- ATP [cytosol] + H2O [cytosol] + Phosphatidylglycerol (ditetradec-7-enoyl, n-C14:1) [cytosol] -> ADP [cytosol] + H+ [cytosol] + Phosphatidylglycerol (ditetradec-7-enoyl, n-C14:1) [periplasm] + Phosphate [cytosol]. Phosphatidylglycerol transport via ABC system (n-C14:1, periplasm), encoded by GCF_003413665_1_ASM341366v1_protein_faa_WP_117115033_1 or GCF_020785025_1_ASM2078502v1_protein_faa_WP_229268213_1 or GCF_020785215_1_ASM2078521v1_protein_faa_WP_229280738_1. MetaNetX MNXR102518.
- ATP [cytosol] + H2O [cytosol] + Phosphatidylglycerol (dihexadecanoyl, n-C16:0) [cytosol] -> ADP [cytosol] + H+ [cytosol] + Phosphatidylglycerol (dihexadecanoyl, n-C16:0) [periplasm] + Phosphate [cytosol]. Phosphatidylglycerol transport via ABC system (n-C16:0, periplasm), encoded by GCF_003413665_1_ASM341366v1_protein_faa_WP_117115033_1 or GCF_020785025_1_ASM2078502v1_protein_faa_WP_229268213_1 or GCF_020785215_1_ASM2078521v1_protein_faa_WP_229280738_1. MetaNetX MNXR102519.
- ATP [cytosol] + H2O [cytosol] + Phosphatidylglycerol (dihexadec-9-enoyl, n-C16:1) [cytosol] -> ADP [cytosol] + H+ [cytosol] + Phosphatidylglycerol (dihexadec-9-enoyl, n-C16:1) [periplasm] + Phosphate [cytosol]. Phosphatidylglycerol transport via ABC system (n-C16:1, periplasm), encoded by GCF_003413665_1_ASM341366v1_protein_faa_WP_117115033_1 or GCF_020785025_1_ASM2078502v1_protein_faa_WP_229268213_1 or GCF_020785215_1_ASM2078521v1_protein_faa_WP_229280738_1. MetaNetX MNXR102520.
- ATP [cytosol] + H2O [cytosol] + Phosphatidylglycerol (dioctadecanoyl, n-C18:0) [cytosol] -> ADP [cytosol] + H+ [cytosol] + Phosphatidylglycerol (dioctadecanoyl, n-C18:0) [periplasm] + Phosphate [cytosol]. Phosphatidylglycerol transport via ABC system (n-C18:0, periplasm), encoded by GCF_003413665_1_ASM341366v1_protein_faa_WP_117115033_1 or GCF_020785025_1_ASM2078502v1_protein_faa_WP_229268213_1 or GCF_020785215_1_ASM2078521v1_protein_faa_WP_229280738_1. MetaNetX MNXR102521.
- ATP [cytosol] + H2O [cytosol] + Phosphatidylglycerol (dioctadec-11-enoyl, n-C18:1) [cytosol] -> ADP [cytosol] + H+ [cytosol] + Phosphatidylglycerol (dioctadec-11-enoyl, n-C18:1) [periplasm] + Phosphate [cytosol]. Phosphatidylglycerol transport via ABC system (n-C18:1, periplasm), encoded by GCF_003413665_1_ASM341366v1_protein_faa_WP_117115033_1 or GCF_020785025_1_ASM2078502v1_protein_faa_WP_229268213_1 or GCF_020785215_1_ASM2078521v1_protein_faa_WP_229280738_1. MetaNetX MNXR102524.
- ATP [cytosol] + H2O [cytosol] + Phosphatidylglycerophosphate (didodecanoyl, n-C12:0) [cytosol] -> ADP [cytosol] + H+ [cytosol] + Phosphatidylglycerophosphate (didodecanoyl, n-C12:0) [periplasm] + Phosphate [cytosol]. Phosphatidylglycerophosphate transport via ABC system (n-C12:0, periplasm), encoded by GCF_003413665_1_ASM341366v1_protein_faa_WP_117115033_1 or GCF_020785025_1_ASM2078502v1_protein_faa_WP_229268213_1 or GCF_020785215_1_ASM2078521v1_protein_faa_WP_229280738_1. MetaNetX MNXR102550.
- ATP [cytosol] + H2O [cytosol] + Phosphatidylglycerophosphate (ditetradecanoyl, n-C14:0) [cytosol] -> ADP [cytosol] + H+ [cytosol] + Phosphatidylglycerophosphate (ditetradecanoyl, n-C14:0) [periplasm] + Phosphate [cytosol]. Phosphatidylglycerophosphate transport via ABC system (n-C14:0, periplasm), encoded by GCF_003413665_1_ASM341366v1_protein_faa_WP_117115033_1 or GCF_020785025_1_ASM2078502v1_protein_faa_WP_229268213_1 or GCF_020785215_1_ASM2078521v1_protein_faa_WP_229280738_1. MetaNetX MNXR102551.
- ATP [cytosol] + H2O [cytosol] + Phosphatidylglycerophosphate (dihexadecanoyl, n-C16:0) [cytosol] -> ADP [cytosol] + H+ [cytosol] + Phosphatidylglycerophosphate (dihexadecanoyl, n-C16:0) [periplasm] + Phosphate [cytosol]. Phosphatidylglycerophosphate transport via ABC system (n-C16:0, periplasm), encoded by GCF_003413665_1_ASM341366v1_protein_faa_WP_117115033_1 or GCF_020785025_1_ASM2078502v1_protein_faa_WP_229268213_1 or GCF_020785215_1_ASM2078521v1_protein_faa_WP_229280738_1. MetaNetX MNXR102553.
- ATP [cytosol] + H2O [cytosol] + Phosphatidylglycerophosphate (dihexadec-9-enoyl, n-C16:1) [cytosol] -> ADP [cytosol] + H+ [cytosol] + Phosphatidylglycerophosphate (dihexadec-9-enoyl, n-C16:1) [periplasm] + Phosphate [cytosol]. Phosphatidylglycerophosphate transport via ABC system (n-C16:1, periplasm), encoded by GCF_003413665_1_ASM341366v1_protein_faa_WP_117115033_1 or GCF_020785025_1_ASM2078502v1_protein_faa_WP_229268213_1 or GCF_020785215_1_ASM2078521v1_protein_faa_WP_229280738_1. MetaNetX MNXR102554.
- ATP [cytosol] + H2O [cytosol] + Phosphatidylglycerophosphate (dioctadecanoyl, n-C18:0) [cytosol] -> ADP [cytosol] + H+ [cytosol] + Phosphatidylglycerophosphate (dioctadecanoyl, n-C18:0) [periplasm] + Phosphate [cytosol]. Phosphatidylglycerophosphate transport via ABC system (n-C18:0, periplasm), encoded by GCF_003413665_1_ASM341366v1_protein_faa_WP_117115033_1 or GCF_020785025_1_ASM2078502v1_protein_faa_WP_229268213_1 or GCF_020785215_1_ASM2078521v1_protein_faa_WP_229280738_1. MetaNetX MNXR102555.
- ATP [cytosol] + H2O [cytosol] + Phosphatidylglycerophosphate (dioctadec-11-enoyl, n-C18:1) [cytosol] -> ADP [cytosol] + H+ [cytosol] + Phosphatidylglycerophosphate (dioctadec-11-enoyl, n-C18:1) [periplasm] + Phosphate [cytosol]. Phosphatidylglycerophosphate transport via ABC system (n-C18:1, periplasm), encoded by GCF_003413665_1_ASM341366v1_protein_faa_WP_117115033_1 or GCF_020785025_1_ASM2078502v1_protein_faa_WP_229268213_1 or GCF_020785215_1_ASM2078521v1_protein_faa_WP_229280738_1. MetaNetX MNXR102558.
- Reduced pyrroloquinoline-quinone [cytosol] <-> Reduced pyrroloquinoline-quinone [periplasm]. Pyrrolo quinoline quinone transport inner membrane, no gene assigned.
- Pyrroloquinoline-quinone [cytosol] <-> Pyrroloquinoline-quinone [periplasm]. Pyrrolo quinoline quinone transport inner membrane, no gene assigned.
- ATP [cytosol] + H2O [cytosol] + Putrescine [periplasm] -> ADP [cytosol] + H+ [cytosol] + Phosphate [cytosol] + Putrescine [cytosol]. Putrescine transport via ABC system (periplasm) (EC 3.6.3.31), encoded by GCF_020785115_1_ASM2078511v1_protein_faa_WP_229281886_1. Rhea 29995, 29996; MetaNetX MNXR103338.
- H+ [periplasm] + Putrescine [periplasm] -> H+ [cytosol] + Putrescine [cytosol]. Putrescine transport in via proton symport, encoded by GCF_020412465_1_ASM2041246v1_protein_faa_WP_003676285_1. Rhea 28891, 28892; MetaNetX MNXR103340.
- ATP [cytosol] + H2O [cytosol] + D-Ribose [periplasm] -> ADP [cytosol] + H+ [cytosol] + Phosphate [cytosol] + D-Ribose [cytosol]. D-ribose transport via ABC system (periplasm) (EC 3.6.3.17), encoded by GCF_001046835_1_ASM104683v1_protein_faa_WP_003669344_1 or GCF_020023775_1_ASM2002377v1_protein_faa_WP_003669305_1 or GCF_901971765_1_INIA_P572_protein_faa_WP_003675453_1 or (GCF_020785275_1_ASM2078527v1_protein_faa_WP_003675286_1 and GCF_901971765_1_INIA_P572_protein_faa_WP_003675453_1). Rhea 29903, 29904; MetaNetX MNXR104034.
- ATP [cytosol] + H2O [cytosol] + Sulfite [periplasm] -> ADP [cytosol] + H+ [cytosol] + Phosphate [cytosol] + Sulfite [cytosol]. Sulfite transport via ABC system (periplasm), encoded by GCF_020785115_1_ASM2078511v1_protein_faa_WP_229281886_1. MetaNetX MNXR104458.
- H+ [periplasm] + L-Threonine [cytosol] -> H+ [cytosol] + L-Threonine [periplasm]. L-threonine efflux transport via proton antiport (periplasm), encoded by GCF_020784315_1_ASM2078431v1_protein_faa_WP_003674121_1. Rhea 28995, 28996; MetaNetX MNXR104851.
- H+ [periplasm] + Potassium [periplasm] + Zinc [cytosol] -> H+ [cytosol] + Potassium [cytosol] + Zinc [periplasm]. Zinc transport out via antiport (periplasm), encoded by GCF_002128485_1_ASM212848v1_protein_faa_WP_072575324_1. MetaNetX MNXR105279.
- ATP [cytosol] + H2O [cytosol] + (2R,4S)-2-methyl-2,3,3,4-tetrahydroxytetrahydrofuran [periplasm] -> ADP [cytosol] + H+ [cytosol] + (2R,4S)-2-methyl-2,3,3,4-tetrahydroxytetrahydrofuran [cytosol] + Phosphate [cytosol]. Autoinducer-2 ABC transporter, encoded by GCF_020023775_1_ASM2002377v1_protein_faa_WP_003669305_1.
- (2R,4S)-2-methyl-2,3,3,4-tetrahydroxytetrahydrofuran [cytosol] -> (2R,4S)-2-methyl-2,3,3,4-tetrahydroxytetrahydrofuran [periplasm]. Quorum signal AI-2 exporter, encoded by GCA_001703875_1_ASM170387v1_protein_faa_OCW71020_1.
- ATP [cytosol] + Chromate [periplasm] + H2O [cytosol] -> ADP [cytosol] + Chromate [cytosol] + H+ [cytosol] + Phosphate [cytosol]. Chromate transport via ABC system (periplasm), encoded by GCF_020785115_1_ASM2078511v1_protein_faa_WP_229281886_1. MetaNetX MNXR96912.
- Chromate [cytosol] + H+ [periplasm] -> Chromate [periplasm] + H+ [cytosol]. Chromate transport out via proton antiport (cytoplasm to periplasm), no gene assigned. MetaNetX MNXR96913.
- ATP [cytosol] + L-Cysteine [periplasm] + H2O [cytosol] -> ADP [cytosol] + L-Cysteine [cytosol] + H+ [cytosol] + Phosphate [cytosol]. L-cysteine uptake via ABC system (periplasm) (EC 3.6.3.21), encoded by GCF_001618905_1_ASM161890v1_protein_faa_WP_003675946_1 and GCF_003174995_1_ASM317499v1_protein_faa_WP_003667322_1 and GCF_012843635_1_ASM1284363v1_protein_faa_WP_003675947_1. Rhea 29783, 29784; MetaNetX MNXR97025.
- L-Cysteine [cytosol] -> L-Cysteine [periplasm]. L-cysteine export via facilitated transport, encoded by GCF_001434615_1_ASM143461v1_protein_faa_WP_003669008_1. Rhea 29655, 29656; MetaNetX MNXR97029.
- Fe2+ [periplasm] + GTP [cytosol] + H2O [cytosol] -> Fe2+ [cytosol] + GDP [cytosol] + H+ [cytosol] + Phosphate [cytosol]. Iron (II) transport via ABC system (GTP) (periplasm), encoded by GCA_022780645_1_ASM2278064v1_protein_faa_MCI7246198_1 or GCF_003174955_1_ASM317495v1_protein_faa_WP_003666051_1. MetaNetX MNXR99502.
- Fe2+ [cytosol] + H+ [periplasm] + Potassium [periplasm] -> Fe2+ [periplasm] + H+ [cytosol] + Potassium [cytosol]. Iron(II) transport out via antiport (periplasm), encoded by GCF_002128485_1_ASM212848v1_protein_faa_WP_072575324_1. MetaNetX MNXR99507.
- ATP [cytosol] + Glycine betaine [periplasm] + H2O [cytosol] -> ADP [cytosol] + Glycine betaine [cytosol] + H+ [cytosol] + Phosphate [cytosol]. Glycine betaine transport via ABC system (periplasm), encoded by GCF_002128755_1_ASM212875v1_protein_faa_WP_003674534_1 or GCF_003175115_1_ASM317511v1_protein_faa_WP_134907404_1. Rhea 32783, 32784; MetaNetX MNXR100314.
- Glycine betaine [cytosol] + H+ [periplasm] -> Glycine betaine [periplasm] + H+ [cytosol]. Glycine betaine transport via proton antiport (periplasm), no gene assigned.
- H+ [periplasm] + Lactose [cytosol] -> H+ [cytosol] + Lactose [periplasm]. Lactose transport via proton aniport (periplasm), encoded by GCF_020784315_1_ASM2078431v1_protein_faa_WP_229268127_1. Rhea 28863, 28864; MetaNetX MNXR101026.
- H+ [periplasm] + Lactose [periplasm] -> H+ [cytosol] + Lactose [cytosol]. Lactose transport via proton symport (periplasm), no gene assigned. Rhea 28867, 28868; MetaNetX MNXR101025.
- ATP [cytosol] + H2O [cytosol] + Spermidine [periplasm] -> ADP [cytosol] + H+ [cytosol] + Phosphate [cytosol] + Spermidine [cytosol]. Spermidine transport via ABC system (periplasm) (EC 3.6.3.31), encoded by GCF_020785115_1_ASM2078511v1_protein_faa_WP_229281886_1. Rhea 29999, 30000; MetaNetX MNXR104494.
- H+ [periplasm] + Spermidine [cytosol] -> H+ [cytosol] + Spermidine [periplasm]. Spermidine transport out via proton antiport (periplasm), no gene assigned. Rhea 28735, 28736; MetaNetX MNXR104497.
- ATP [cytosol] + H2O [cytosol] + L-Valine [periplasm] -> ADP [cytosol] + H+ [cytosol] + Phosphate [cytosol] + L-Valine [cytosol]. L-valine transport via ABC system (periplasm), encoded by GCF_013348825_1_ASM1334882v1_protein_faa_WP_003676075_1. Rhea 29803, 29804; MetaNetX MNXR105187.
- H+ [periplasm] + L-Valine [cytosol] -> H+ [cytosol] + L-Valine [periplasm]. L-valine transport out via proton antiport (periplasm), no gene assigned.

Subsystem: Transport, Inner Membrane